One subsystem of Path2Models BMID000000141900, a genome-scale metabolic model of Arthrobacter arilaitensis (strain DSM 16368 / CIP 108037 / JCM 13566 / Re117): 3 reactions and 7 genes.
The model assigns no subsystems; reactions are grouped by the KEGG pathway of their KEGG reaction, so a group may be only a fragment of its pathway. Arrows are two-way because the pipeline did not curate directions.

- H2O + dopamine + dioxygen <=> 3,4-dihydroxyphenylacetaldehyde + NH4(+) + hydrogen peroxide in the intracellular. 4-(2-Aminoethyl)-1,2-benzenediol:oxygen oxidoreductase(deaminating)(flavin-containing) (EC 1.4.3.21, 1.4.3.4, 1.4.3.6, 1.4.9.2), encoded by AARI_RS14010 [AARI_26060].
- H(+) + H2O + dioxygen + L-tyrosine zwitterion <=> H(+) + NH4(+) + 3-(4-hydroxyphenyl)pyruvate + hydrogen peroxide in the intracellular. L-Tyrosine:oxygen oxidoreductase (deaminating) (EC 1.4.3.2), encoded by AARI_RS06165 [AARI_11150] or hisC [AARI_18050] or AARI_RS15325 [AARI_28720].
- 2-oxoglutarate + L-tyrosine zwitterion <=> 3-(4-hydroxyphenyl)pyruvate + L-glutamate in the intracellular. L-tyrosine:2-oxoglutarate aminotransferase (EC 2.6.1.1, 2.6.1.5, 2.6.1.57, 2.6.1.9), encoded by AARI_RS06165 [AARI_11150] or hisC [AARI_18050] or AARI_RS15325 [AARI_28720] or MetaCyc_GI6T_1958_MONOMER or MetaCyc_GI6T_3080_MONOMER or MetaCyc_GI6T_3032_MONOMER.

Genes: AARI_RS14010, AARI_RS06165, hisC, AARI_RS15325, MetaCyc_GI6T_1958_MONOMER, MetaCyc_GI6T_3080_MONOMER, MetaCyc_GI6T_3032_MONOMER

Subsystem: Isoquinoline alkaloid biosynthesis